One subsystem of Luo2022 - iLJ1162-genome-scale metabolic network Shewanella oneidensis MR-1 (matthew169169/aivc), a genome-scale metabolic model of Shewanella oneidensis MR-1: 40 reactions and 27 genes.
The model file names no subsystems; reactions are grouped by the subsystem or pathway that their identifiers have in BiGG, VMH, KEGG or MetaCyc, so a group may be only a fragment of its pathway.

1. S-Adenosyl-L-methionine:uroporphyrin-III C-methyltransferase, EC 1.3.1.76
   NAD + Precorrin 2 => NADH + 2 H+ + Sirohydrochlorin  (cytosol)
   Genes: G_SO_3108 [SO_3108]

2. S_Adenosyl_L_methionine_uroporphyrin_III_C_methyltransferase_c0 (reversible), EC 4.99.1.4
   Sirohydrochlorin + Fe2+ => 2 H+ + Siroheme  (cytosol)
   Genes: G_SO_3108 [SO_3108]

3. S-Adenosyl-L-methionine:uroporphyrin-III C-methyltransferase, EC 4.99.1.4
   2 H+ + Siroheme => Sirohydrochlorin + Fe2+  (cytosol)
   Genes: G_SO_3108 [SO_3108]

4. Fe(II):oxygen oxidoreductase, EC 1.16.3.1
   O2 + 4 H+ + 4 Fe2+ => 2 H2O + 4 fe3  (cytosol)
   Genes: G_SO_1158 [SO_1158]

5. Fe(II):oxygen oxidoreductase, EC 1.16.3.1
   O2 + 4 H+ + 4 Fe2+ => 2 H2O + 4 fe3  (cytosol)
   Genes: G_SO_1111 [SO_1111] and G_SO_1112 [SO_1112]

6. Fe(II):oxygen oxidoreductase, EC 1.16.3.1
   O2 + 4 H+ + 4 Fe2+ => 2 H2O + 4 fe3  (cytosol)
   Genes: G_SO_0139 [SO_0139]

7. protoheme ferro lyase protoporphyrin forming, EC 4.99.1.1
   Protoporphyrin + Fe2+ => Heme + 2 H+  (cytosol)
   Genes: G_SO_3348 [SO_3348]

8. protoheme_ferro_lyase_protoporphyrin_forming_c0 (reversible), EC 4.99.1.1
   Heme + 2 H+ => Protoporphyrin + Fe2+  (cytosol)
   Genes: G_SO_3348 [SO_3348]

9. protoheme ferro lyase protoporphyrin forming, EC 4.99.1.1
   Protoporphyrin + Fe2+ => Heme + 2 H+  (cytosol)
   Genes: G_SO_2019 [SO_2019]

10. protoheme_ferro_lyase_protoporphyrin_forming_c0 (reversible), EC 4.99.1.1
   Heme + 2 H+ => Protoporphyrin + Fe2+  (cytosol)
   Genes: G_SO_2019 [SO_2019]

11. protoheme IX farnesyltransferase, EC 2.5.1.-
   H2O + Heme + Farnesyldiphosphate => PPi + H+ + hemeO  (cytosol)
   Genes: G_SO_4614 [SO_4614]

12. Nicotinate nucleotide dimethylbenzimidazole phospho D ribosyltransferase, EC 2.4.2.21
   Nicotinate ribonucleotide + Dimethylbenzimidazole => H+ + Niacin + alpha-Ribazole 5'-phosphate  (cytosol)
   Genes: G_SO_1035 [SO_1035]

13. alpha-ribazole 5-phosphate phosphatase, EC 3.1.3.73
   H2O + alpha-Ribazole 5'-phosphate => Phosphate + alpha-Ribazole  (cytosol)
   Genes: G_SO_1031 [SO_1031]

14. Adenosylcobalamin 5'-phosphate synthase, EC 2.7.8.26
   alpha-Ribazole + Adenosylcobinamide-GDP => H+ + GMP + Calomide  (cytosol)
   Genes: G_SO_1036 [SO_1036]

15. Uroporphyrinogen I carboxy-lyase, EC 4.1.1.37
   4 H+ + UroporphyrinogenI => 4 CO2 + CoproporphyrinogenI  (cytosol)
   Genes: G_SO_0435 [SO_0435]

16. ATP:cob(I)yrinic acid-a,c-diamide Cobeta-adenosyltransferase, EC 2.5.1.17
   ATP + Cob(I)yrinate diamide => Triphosphate + Adenosyl cobyrinate diamide  (cytosol)
   Genes: G_SO_1039 [SO_1039]

17. adenosylcobyric acid synthase (glutamine-hydrolysing), EC 6.3.5.10
   4 H2O + 4 ATP + 4 L-Glutamine + Adenosyl cobyrinate diamide => 4 ADP + 4 Phosphate + 4 L-Glutamate + 4 H+ + Adenosylcobyric acid  (cytosol)
   Genes: G_SO_1038 [SO_1038]

18. adenosylcobyric acid:(R)-1-aminopropan-2-yl phosphate ligase, EC 6.3.1.10
   ATP + (R)-1-Aminopropan-2-yl phosphate + Adenosylcobyric acid => ADP + Phosphate + H+ + Adenosyl cobinamide phosphate  (cytosol)
   Genes: G_SO_1321 [SO_1321]

19. Adenosyl cobinamide phosphate guanyltransferase, EC 2.7.7.62
   GTP + Adenosyl cobinamide phosphate => PPi + Adenosylcobinamide-GDP  (cytosol)
   Genes: G_SO_1037 [SO_1037]

20. adenosylcobyric acid:(R)-1-aminopropan-2-ol ligase (ADP-forming), EC 6.3.1.10
   ATP + 1-Aminopropan-2-ol + Adenosylcobyric acid => ADP + Phosphate + H+ + Adenosyl cobinamide  (cytosol)
   Genes: G_SO_1321 [SO_1321]

21. Adenosyl cobinamide kinase, EC 2.7.1.156
   ATP + Adenosyl cobinamide => ADP + H+ + Adenosyl cobinamide phosphate  (cytosol)
   Genes: G_SO_1037 [SO_1037]

22. rxn04413, EC 2.7.1.156
   GTP + Adenosyl cobinamide => GDP + H+ + Adenosyl cobinamide phosphate  (cytosol)
   Genes: G_SO_1037 [SO_1037]

23. ATP:cobinamide Cobeta-adenosyltransferase, EC 2.5.1.17
   ATP + Cobinamide => Triphosphate + Adenosyl cobinamide  (cytosol)
   Genes: G_SO_1039 [SO_1039]

24. 5 aminolevulinate hydro lyase adding 5 aminolevulinate and cyclizing porphobilinogen forming, EC 4.2.1.24
   2 5-Aminolevulinate => 2 H2O + H+ + Porphobilinogen  (cytosol)
   Genes: G_SO_2587 [SO_2587]

25. porphobilinogen 4 2 carboxyethyl 3 carboxymethylpyrrol 2 ylmethyltransferase hydrolysing, EC 4.3.1.8
   H2O + 4 Porphobilinogen => 4 NH3 + Hydroxymethylbilane  (cytosol)
   Genes: G_SO_4313 [SO_4313]

26. Hydroxymethylbilane hydro-lyase(cyclizing), EC 4.2.1.75
   Hydroxymethylbilane => H2O + UroporphyrinogenIII  (cytosol)
   Genes: G_SO_4314 [SO_4314]

27. Hydroxymethylbilane_hydro_lyasecyclizing_c0 (reversible), EC 4.2.1.75
   H2O + UroporphyrinogenIII => Hydroxymethylbilane  (cytosol)
   Genes: G_SO_4314 [SO_4314]

28. Uroporphyrinogen-III carboxy-lyase, EC 4.1.1.37
   4 H+ + UroporphyrinogenIII => 4 CO2 + CoproporphyrinogenIII  (cytosol)
   Genes: G_SO_0435 [SO_0435]

29. Coproporphyrinogen:oxygen oxidoreductase(decarboxylating), EC 1.3.3.3
   O2 + 2 H+ + CoproporphyrinogenIII => 2 H2O + 2 CO2 + ProtoporphyrinogenIX  (cytosol)
   Genes: G_SO_0038 [SO_0038]

30. Protoporphyrinogen-IX:oxygen oxidoreductase, EC 1.3.3.4
   3 O2 + 2 ProtoporphyrinogenIX => 6 H2O + 2 Protoporphyrin  (cytosol)
   Genes: G_SO_0027 [SO_0027]

31. Protoporphyrinogen-IX:oxygen oxidoreductase, EC 1.3.3.4
   3 O2 + 2 ProtoporphyrinogenIX => 6 H2O + 2 Protoporphyrin  (cytosol)
   Genes: G_SO_4316 [SO_4316]

32. Protoporphyrinogen-IX:oxygen oxidoreductase, EC 1.3.3.4
   3 O2 + 2 ProtoporphyrinogenIX => 6 H2O + 2 Protoporphyrin  (cytosol)
   Genes: G_SO_0025 [SO_0025]

33. coproporphyrinogen III S adenosyl L methionine oxidoreductasedecarboxylating, EC 1.3.99.22
   2 S-Adenosyl-L-methionine + CoproporphyrinogenIII => 2 CO2 + 2 L-Methionine + ProtoporphyrinogenIX + 2 5'-Deoxyadenosine  (cytosol)
   Genes: G_SO_4730 [SO_4730]

34. 5 aminolevulinate hydro lyase adding 5 aminolevulinate and cyclizing porphobilinogen forming, EC 4.2.1.24
   2 5-Aminolevulinate => 2 H2O + H+ + Porphobilinogen  (cytosol)
   Genes: G_SO_4208 [SO_4208]

35. (S)-4-Amino-5-oxopentanoate 4,5-aminomutase, EC 5.4.3.8
   5-Aminolevulinate => L-Glutamate1-semialdehyde  (cytosol)
   Genes: G_SO_1300 [SO_1300]

36. S_4_Amino_5_oxopentanoate_4_5_aminomutase_c0 (reversible), EC 5.4.3.8
   L-Glutamate1-semialdehyde => 5-Aminolevulinate  (cytosol)
   Genes: G_SO_1300 [SO_1300]

37. Precorrin 8X 11,12-methylmutase, EC 5.4.99.61
   3 H+ + Precorrin 8 => Hydrogenobyrinate  (cytosol)
   Genes: G_SO_2336 [SO_2336]

38. Precorrin_8X_11_12_methylmutase_c0 (reversible), EC 5.4.99.61
   Hydrogenobyrinate => 3 H+ + Precorrin 8  (cytosol)
   Genes: G_SO_2336 [SO_2336]

39. precorrin-8X methylmutase, EC 5.4.1.2, 5.4.99.60
   Cobalt-precorrin 8 => H+ + Cobyrinate  (cytosol)
   Genes: G_SO_2336 [SO_2336]

40. R05814_c0 (reversible), EC 5.4.1.2, 5.4.99.60
   H+ + Cobyrinate => Cobalt-precorrin 8  (cytosol)
   Genes: G_SO_2336 [SO_2336]

Genes: G_SO_2587, G_SO_4208, G_SO_1158, G_SO_1111, G_SO_1112, G_SO_0139, G_SO_4313, G_SO_3348, G_SO_2019, G_SO_1300, G_SO_3108, G_SO_4314, G_SO_0435, G_SO_0038, G_SO_0027, G_SO_4316, G_SO_0025, G_SO_1035, G_SO_1031, G_SO_2336, G_SO_1039, G_SO_1037, G_SO_1036, G_SO_1038, G_SO_1321, G_SO_4730, G_SO_4614

Subsystem: Porphyrin and chlorophyll metabolism